1349.244 (emmamglass/Bacterial_Pathogens_GENRE_Database): Terpenoid backbone biosynthesis
Organism: Streptococcus uberis
14 reactions and 12 genes.
The model file names no subsystems; reactions are grouped by the subsystem or pathway that their identifiers have in BiGG, VMH, KEGG or MetaCyc, so a group may be only a fragment of its pathway.
Gene identifiers with a prefix, such as sub:SUB0767, appear to be sequence matches in KEGG and can belong to other species.

reaction | equation | compartment | EC | gene rule | PMID
Atp:(R)-5-Phosphomevalonate Phosphotransferase | 5-phosphomevalonate + ATP + H+ <-> ADP + 5-diphosphomevalonate | cytosol | 2.7.4.2 | sub:SUB0767 | -
Atp:(R)-5-Diphosphomevalonate Carboxy-Lyase (Adding Atp; Isopentenyl-Diphosphate-Forming) | 5-diphosphomevalonate + ATP -> Isopentenyldiphosphate + ADP + Phosphate + CO2 | cytosol | 4.1.1.33 | sub:SUB0766 | -
Isopentenylpyrophosphate Isomerase | Isopentenyldiphosphate <-> DMAPP | cytosol | 5.3.3.2 | sub:SUB0768 or mtab:MTABA_v1c05180 | -
(2E,6E)-farnesyl diphosphate synthetase | Isopentenyldiphosphate + DMAPP -> PPi + H+ + Geranyldiphosphate | cytosol | 2.5.1.1 | sub:SUB1274 | -
(2E,6E)-farnesyl diphosphate synthase | Geranyldiphosphate + Isopentenyldiphosphate -> Farnesyldiphosphate + PPi + H+ | cytosol | 2.5.1.10 | sub:SUB1274 | -
Trans,Trans-Farnesyl-Diphosphate:Isopentenyl-Diphosphate Farnesyltranstransferase | Isopentenyldiphosphate + Farnesyldiphosphate -> Geranylgeranyl diphosphate + PPi + H+ | cytosol | 2.5.1.29 | sub:SUB1274 | -
Heppp Synthase | 4 Isopentenyldiphosphate + Farnesyldiphosphate -> all-trans-Heptaprenyl diphosphate + 4 PPi + 4 H+ | cytosol | 2.5.1.30 | sub:SUB0108 | -
Di-Trans,Poly-Cis-Decaprenyl-Diphosphate:Isopentenyl-Diphosphate | trans,trans,cis-Geranylgeranyl diphosphate + 7 Isopentenyldiphosphate -> 7 PPi + 7 H+ + Bactoprenyl diphosphate | cytosol | 2.5.1.31 | sub:SUB0252 | -
Hydroxymethylglutaryl-Coa Reductase | 2 NAD + CoA + Mevalonic acid <-> 2 NADH + 2 H+ + HMG-CoA | cytosol | 1.1.1.88 | sub:SUB0769 | -
CAAX protease | S-Farnesyl protein + H2O <-> Peptide + Protein C-terminal S-farnesyl-L-cysteine | cytosol | 3.4.22.-, 3.4.24.84 | ttr:Tter_1723 | -
Cdp-Me Kinase | 4--cytidine5-diphospho-2-C-methyl-D-erythritol + ATP <-> 2-phospho-4--cytidine5-diphospho-2-C-methyl-D-erythritol + ADP + H+ | cytosol | 2.7.1.148 | sub:SUB0109 | -
(E)-4-hydroxy-3-methylbut-2-en-1-yl-diphosphate:oxidized ferredoxin | 2-C-methyl-D-erythritol2-4-cyclodiphosphate + 2 Reducedferredoxin + 2 H+ <-> 2 Oxidizedferredoxin + H2O + 1-Hydroxy-2-methyl-2-butenyl 4-diphosphate | cytosol | 1.17.7.1 | azz:DEW08_08080 | -
(E)-4-hydroxy-3-methylbut-2-en-1-yl diphosphate reductase | 1-Hydroxy-2-methyl-2-butenyl 4-diphosphate + NADH + H+ -> H2O + NAD + DMAPP | cytosol | 1.17.1.2 | sth:STH1670 | -
(E)-4-hydroxy-3-methylbut-2-en-1-yl diphosphate reductase | NADPH + H+ + 1-Hydroxy-2-methyl-2-butenyl 4-diphosphate -> H2O + NADP + Isopentenyldiphosphate | cytosol | 1.17.1.2 | sth:STH1670 | -